One subsystem of Lactobacillus crispatus SJ-3C-US (Tjmoutinho/Lactobacillus), a genome-scale metabolic model of Lactobacillus crispatus: 14 reactions and 13 genes.
The model file names no subsystems; reactions are grouped by the subsystem or pathway that their identifiers have in BiGG, VMH, KEGG or MetaCyc, so a group may be only a fragment of its pathway.

- Neu5Ac <=> Pyruvate + N-Acetyl-D-mannosamine in the cytosol. N-Acetylneuraminate pyruvate-lyase (N-acetyl-D-mannosamine-forming) (EC 2.7.1.59, 4.1.3.3, 4.2.1.66), encoded by 575598_._3_._peg_._247 or 575598_._3_._peg_._247.
- CDPparatose <=> CDPtyvelose in the cytosol. CDP-3,6-dideoxy-D-glucose 2-epimerase (EC 5.1.3.10), encoded by 575598_._3_._peg_._443.
- H2O + N-Acetyl-D-glucosamine 6-phosphate <=> Acetate + D-Glucosamine phosphate in the cytosol. N-Acetyl-D-glucosamine-6-phosphate amidohydrolase (EC 3.5.1.25), encoded by 575598_._3_._peg_._238 or 575598_._3_._peg_._759.
- H2O + D-Glucosamine phosphate => NH3 + D-fructose-6-phosphate in the cytosol. D-glucosamine-6-phosphate aminohydrolase (ketol isomerizing) (EC 3.5.99.6), encoded by 575598_._3_._peg_._1972.
- D-Glucosamine1-phosphate <=> D-Glucosamine phosphate in the cytosol. D-Glucosamine 1-phosphate 1,6-phosphomutase (EC 5.4.2.10), encoded by 575598_._3_._peg_._539.
- N-Acetyl-D-glucosamine 6-phosphate <=> N-Acetylmannosamine 6-phosphate in the cytosol. N-Acetyl-D-glucosamine 6-phosphate 2-epimerase (EC 5.1.3.9), encoded by 575598_._3_._peg_._240.
- NADP + UDP-MurNAc <=> NADPH + H+ + UDP-N-acetylglucosamine enolpyruvate in the cytosol. UDP-N-acetylmuramate:NADP+ oxidoreductase (EC 1.1.1.158, 1.3.1.98), encoded by 575598_._3_._peg_._531.
- UDP-N-acetylglucosamine + Phosphoenolpyruvate <=> Phosphate + UDP-N-acetylglucosamine enolpyruvate in the cytosol. Phosphoenolpyruvate:UDP-N-acetyl-D-glucosamine 1-carboxyvinyl-transferase (EC 2.5.1.7), encoded by 575598_._3_._peg_._1267.
- Acetyl-CoA + D-Glucosamine1-phosphate => CoA + H+ + N-Acetyl-D-glucosamine1-phosphate in the cytosol. Acetyl-CoA:D-glucosamine-1-phosphate N-acetyltransferase (EC 2.3.1.157), encoded by 575598_._3_._peg_._1255 and 575598_._3_._peg_._1255.
- UTP + N-Acetyl-D-glucosamine1-phosphate <=> PPi + UDP-N-acetylglucosamine in the cytosol. UTP:N-acetyl-alpha-D-glucosamine-1-phosphate uridylyltransferase (EC 2.7.7.23), encoded by 575598_._3_._peg_._1255 and 575598_._3_._peg_._1255.
- H2O + UDP-N-acetylglucosamine => UDP + N-Acetyl-D-mannosamine in the cytosol. UDP-N-acetyl-D-glucosamine 2-epimerase (EC 3.2.1.183, 5.1.3.14), encoded by 575598_._3_._peg_._443.
- UDP-N-acetylglucosamine <=> UDP-N-acetyl-D-galactosamine in the cytosol. UDP-N-acetyl-D-glucosamine 4-epimerase (EC 5.1.3.2, 5.1.3.7), encoded by 575598_._3_._peg_._217.
- UDP-N-acetylglucosamine <=> UDP-N-acetyl-D-mannosamine in the cytosol. UDP-N-acetyl-D-glucosamine 2-epimerase (EC 5.1.3.14), encoded by 575598_._3_._peg_._443.
- ATP + D-Galacturonate <=> ADP + H+ + D-Galacturonate 1-phosphate in the cytosol. ATP:D-galacturonate 1-phosphotransferase (EC 2.7.1.44), encoded by 575598_._3_._peg_._401 or 575598_._3_._peg_._402.

Subsystem: Amino sugar and nucleotide sugar metabolism